Mevalonate Branch of Isoprenoid Biosynthesis in Pseudoalteromonas translucida TAC125
Subsystem of Pseudoalteromonas_haloplanktis_TAC125_SEED_model (yw595/SEED), a genome-scale metabolic model of Pseudoalteromonas translucida TAC125. It holds 8 reactions and 6 genes.

1. 1-Deoxy-D-xylulose-5-phosphate pyruvate-lyase (carboxylating), EC 2.2.1.7
   Pyruvate + H+ + Glyceraldehyde3-phosphate => CO2 + 1-deoxy-D-xylulose5-phosphate  (cytosol)
   Genes: peg.2433

2. 1-Deoxy-D-xylulose-5-phosphate isomeroreductase, EC 1.1.1.267
   NADP + 2-C-methyl-D-erythritol4-phosphate <=> NADPH + H+ + 1-deoxy-D-xylulose5-phosphate  (cytosol)
   Genes: peg.1214

3. isopentenyl-diphosphate:NAD(P)+ oxidoreductase, EC 1.17.1.2
   NADPH + H+ + 1-Hydroxy-2-methyl-2-butenyl 4-diphosphate => H2O + NADP + Isopentenyldiphosphate  (cytosol)
   Genes: peg.1359

4. di-trans,poly-cis-Decaprenyl-diphosphate:isopentenyl-diphosphate, EC 2.5.1.31
   7 Isopentenyldiphosphate + trans,trans,cis-Geranylgeranyl diphosphate => 7 PPi + Bactoprenyl diphosphate  (cytosol)
   Genes: peg.1216

5. Farnesyl diphosphate:Isopentenyl diphosphate farnesyl transferase, EC 2.5.1.-
   Isopentenyldiphosphate + Farnesyldiphosphate => PPi + trans,trans,cis-Geranylgeranyl diphosphate  (cytosol)
   Genes: peg.1216

6. dimethyallyl diphosphate:NADP+ oxidoreductase, EC 1.17.1.2
   NADPH + H+ + 1-Hydroxy-2-methyl-2-butenyl 4-diphosphate => H2O + NADP + DMAPP  (cytosol)
   Genes: peg.1359

7. CTP: 2-C-Methyl-D-erythritol 4-phosphate cytidylyltransferase, EC 2.7.7.60
   CTP + 2-C-methyl-D-erythritol4-phosphate <=> PPi + 4--cytidine5-diphospho-2-C-methyl-D-erythritol  (cytosol)
   Genes: peg.654

8. ATP: 4-(Cytidine 5'-diphospho)-2-C-methyl-D-erythritol, EC 2.7.1.148
   ATP + 4--cytidine5-diphospho-2-C-methyl-D-erythritol <=> ADP + 2-phospho-4--cytidine5-diphospho-2-C-methyl-D-erythritol  (cytosol)
   Genes: peg.905